Model Exported from COBRA Toolbox (27410/group-assingment-team-10): Histidine Metabolism
Organism: Yarrowia lipolytica CLIB122
16 reactions and 16 genes.

1. allantoinase reversible reaction (ALLTNr)
   Allantoin + H2O ⇌ Allantoate + H  (cytoplasm)
   Genes: YALI0F23243g

2. Allantoate amidinohydrolase reversible (ALLTAHr), EC 3.5.3.4
   Allantoate + H2O ⇌ Ureidoglycolate + Urea  (cytoplasm)
   Genes: YALI0D18337g

3. Ureidoglycolate hydrolase (UGLYCHr)
   H2O + 2 H + Ureidoglycolate ⇌ CO2 + Glyoxylate + 2 Ammonium  (cytoplasm)
   Genes: YALI0F06710g

4. histidyl tRNA synthetase mitochondrial (HISTRSm), EC 6.1.1.21
   ATP + L_Histidine + tRNA His → AMP + L Histidyl tRNA His + Diphosphate  (mitochondrion)
   Genes: YALI0E13123g

5. phosphoribosylpyrophosphate synthetase (PRPPS), EC 2.7.6.1
   ATP + alpha D Ribose 5 phosphate → AMP + H + 5 Phospho alpha D ribose 1 diphosphate  (cytoplasm)
   Genes: YALI0B00836g or YALI0B13552g or YALI0E32351g or YALI0F25047g

6. ATP phosphoribosyltransferase (ATPPRT), EC 2.4.2.17
   ATP + 5 Phospho alpha D ribose 1 diphosphate → Diphosphate + 1 5 Phosphoribosyl ATP  (cytoplasm)
   Genes: YALI0C05170g

7. phosphoribosyl ATP pyrophosphatase (PRATPP), EC 3.6.1.31
   H2O + 1 5 Phosphoribosyl ATP → H + Diphosphate + 1 5 Phosphoribosyl AMP  (cytoplasm)
   Genes: YALI0A15950g

8. phosphoribosyl AMP cyclohydrolase (PRAMPC), EC 3.5.4.19
   H2O + 1 5 Phosphoribosyl AMP → 1 5 Phosphoribosyl 5 5 phosphoribosylamino methylideneaminoimidazole 4 carboxamide  (cytoplasm)
   Genes: YALI0A15950g

9. 1 5 phosphoribosyl 5 5 phosphoribosylamino methylideneamino imidazole 4 carboxamide isomerase irreversible (PRMICIi)
   1 5 Phosphoribosyl 5 5 phosphoribosylamino methylideneaminoimidazole 4 carboxamide → 5 5 phospho 1 deoxyribulos 1 ylamino methylideneamino 1 5 phosphoribosyl imidazole 4 carboxamide  (cytoplasm)
   Genes: YALI0F05192g

10. Imidazole glycerol 3 phosphate synthase (IG3PS), EC 2.4.2.-, 4.1.3.-, 4.3.2.
   L_Glutamine + 5 5 phospho 1 deoxyribulos 1 ylamino methylideneamino 1 5 phosphoribosyl imidazole 4 carboxamide → 5 Amino 1 5 Phospho D ribosyl imidazole 4 carboxamide + D erythro 1 Imidazol 4 yl glycerol 3 phosphate + L_Glutamate + H  (cytoplasm)
   Genes: YALI0C07128g

11. imidazoleglycerol phosphate dehydratase (IGPDH), EC 4.2.1.19
   D erythro 1 Imidazol 4 yl glycerol 3 phosphate → H2O + 3 Imidazol 4 yl 2 oxopropyl phosphate  (cytoplasm)
   Genes: YALI0E33957g

12. histidinol phosphate transaminase (HSTPT), EC 2.6.1.9
   L_Glutamate + 3 Imidazol 4 yl 2 oxopropyl phosphate → 2_Oxoglutarate + L Histidinol phosphate  (cytoplasm)
   Genes: YALI0E01254g

13. histidinol phosphatase (HISTP), EC 3.1.3.15
   H2O + L Histidinol phosphate → L_Histidinol + Phosphate  (cytoplasm)
   Genes: YALI0E05049g

14. histidinol dehydrogenase (HISTD), EC 1.1.1.23
   H2O + L_Histidinol + 2 Nicotinamide adenine dinucleotide → 3 H + L_Histidine + 2 Nicotinamide adenine dinucleotide reduced  (cytoplasm)
   Genes: YALI0A15950g

15. hnRNP arginine N methyltransferase (ARMT), EC 2.1.1.-
   S Adenosyl L methionine + L_Histidine → N pai Methyl L histidine + S Adenosyl L homocysteine + H  (cytoplasm)
   Genes: YALI0E18282g

16. Histidyl tRNA synthetase (HISTRS), EC 6.1.1.21
   ATP + L_Histidine + tRNA His → AMP + L Histidyl tRNA His + Diphosphate  (cytoplasm)
   Genes: YALI0E13123g

Genes: YALI0D18337g, YALI0F23243g, YALI0E18282g, YALI0C05170g, YALI0A15950g, YALI0E05049g, YALI0E13123g, YALI0E01254g, YALI0C07128g, YALI0E33957g, YALI0F05192g, YALI0B00836g, YALI0B13552g, YALI0E32351g, YALI0F25047g, YALI0F06710g